One subsystem of JX_bin_26_pep (JianfengLiu1/Biohydrogen_GEMs_iMeta), a genome-scale metabolic model of an organism or community that the file does not name: 11 reactions.
The model file names no subsystems; reactions are grouped by the subsystem or pathway that their identifiers have in BiGG, VMH, KEGG or MetaCyc, so a group may be only a fragment of its pathway.

reaction | equation | compartment | EC | gene rule | PMID
Acetaldehyde reversible transport (periplasm) | Acetaldehyde [periplasm] <-> Acetaldehyde [cytosol] | several | - | none (spontaneous) | -
D-alanyl-D-alanine (DalaDala) transport via ABC system (periplasm) | D-Alanyl-D-alanine [periplasm] + ATP [cytosol] + H2O [cytosol] -> ADP [cytosol] + D-Alanyl-D-alanine [cytosol] + H+ [cytosol] + Phosphate [cytosol] | several | - | - | -
CO2 transporter via diffusion (periplasm) | CO2 [periplasm] <-> CO2 [cytosol] | several | - | none (spontaneous) | -
Co transport via diffusion (periplasm to cytosol) | Carbon monoxide [periplasm] <-> Carbon monoxide [cytosol] | several | - | none (spontaneous) | -
D-alanine transport in via proton symport (periplasm) | D-Alanine [periplasm] + H+ [periplasm] -> D-Alanine [cytosol] + H+ [cytosol] | several | - | - | -
M-diaminopimelic acid ABC transport (periplasm) | Meso-2,6-Diaminoheptanedioate [periplasm] + ATP [cytosol] + H2O [cytosol] -> Meso-2,6-Diaminoheptanedioate [cytosol] + ADP [cytosol] + H+ [cytosol] + Phosphate [cytosol] | several | - | - | -
FAD transporter, periplasm | FAD [cytosol] -> FAD [periplasm] | several | - | - | -
Glycerol transport via channel (periplasm) | Glycerol [cytosol] <-> Glycerol [periplasm] | several | - | none (spontaneous) | -
H2O transport via diffusion (periplasm) | H2O [periplasm] <-> H2O [cytosol] | several | - | none (spontaneous) | -
Hydrogen transport diffusion (periplasm) | Hydrogen [periplasm] <-> Hydrogen [cytosol] | several | - | none (spontaneous) | -
Cytosine transport in via proton symport  periplasm | 5-Methylcytosine [periplasm] + H+ [periplasm] -> 5-Methylcytosine [cytosol] + H+ [cytosol] | several | - | - | -

Subsystem: Transport, Inner Membrane